One subsystem of Model Exported from COBRA Toolbox (emilpaulitz/PCM), a genome-scale metabolic model of Arabidopsis thaliana: 45 reactions and 47 genes.

1. N6-(1,2-dicarboxyethyl)AMP AMP-lyase (fumarate-forming), EC 4.3.2.2
   adenylo-succinate => Adenosine 5-monophosphate + Fumarate  (chloroplast)
   Genes: LOC4332642

2. ATP:AMP phosphotransferase, EC 2.7.4.3
   Adenosine 5-triphosphate + Adenosine 5-monophosphate <=> 2 Adenosine 5-diphosphate  (chloroplast)
   Genes: LOC4331502 or LOC4345177

3. ATP:IDP phosphotransferase, EC 2.7.4.6
   Adenosine 5-triphosphate + H+, proton + IDP <=> Adenosine 5-diphosphate + ITP  (chloroplast)
   Genes: LOC4352460 or lcl_NC_029267.1_prot_XP_015618263.1_1817 or lcl_NC_029267.1_prot_XP_025877982.1_1818

4. ATP:UMP phosphotransferase, EC 2.7.4.14, 2.7.4.22
   Adenosine 5-triphosphate + Uridine 5-phosphate <=> Adenosine 5-diphosphate + Uridine diphosphate  (chloroplast)
   Genes: AT3G18680 [At3g18680]

5. ATP:dTDP phosphotransferase, EC 2.7.4.6
   Adenosine 5-triphosphate + H+, proton + dTDP <=> Adenosine 5-diphosphate + dTTP  (chloroplast)
   Genes: NDPK3 [At4g11010] or NDPK2 [At5g63310] or AT4G23900 [At4g23900]

6. ATP:dCDP phosphotransferase, EC 2.7.4.6
   Adenosine 5-triphosphate + H+, proton + dCDP <=> Adenosine 5-diphosphate + dCTP  (chloroplast)
   Genes: NDPK3 [At4g11010] or NDPK2 [At5g63310] or AT4G23900 [At4g23900]

7. ATP:dUDP phosphotransferase, EC 2.7.4.6
   Adenosine 5-triphosphate + dUDP <=> Adenosine 5-diphosphate + dUTP  (chloroplast)
   Genes: NDPK3 [At4g11010] or NDPK2 [At5g63310] or AT4G23900 [At4g23900]

8. ATP:GMP phosphotransferase, EC 2.7.4.8
   Adenosine 5-triphosphate + GMP <=> Adenosine 5-diphosphate + Guanosine diphosphate + 2 H+, proton  (chloroplast)
   Genes: AT3G06200 [At3g06200]
   Note: Imported from aragem model, gpr from Uniprot

9. ATP:CMP phosphotransferase, EC 2.7.4.14, 2.7.4.25
   Adenosine 5-triphosphate + Cytidine 5-monophosphate <=> Adenosine 5-diphosphate + CDP  (chloroplast)
   Genes: A0A699GDF5
   Note: Imported from aragem model, gpr from Uniprot

10. 2'-deoxyadenosine 5'-diphosphate:oxidized-thioredoxin 2'-oxidoreductase, EC 1.17.4.1
   Adenosine 5-diphosphate + Thioredoxin => H2O, water + dADP + Thioredoxin disulfide  (chloroplast)
   Note: Evidence and GPR from Uniprot or BRENDA

11. ATP pyrophosphohydrolase, EC 3.1.4.1, 3.6.1.8, 3.6.1.9
   H2O, water + Adenosine 5-triphosphate => Diphosphate, Pyrophosphate + Adenosine 5-monophosphate + H+, proton  (chloroplast)

12. AMP:diphosphate phospho-D-ribosyltransferase, EC 2.4.2.7
   Diphosphate, Pyrophosphate + Adenosine 5-monophosphate <=> 5-Phosphoribosyl 1-pyrophosphate + Adenine  (chloroplast)
   Genes: APT1 [At1g27450]

13. UMP:diphosphate phospho-alpha-D-ribosyltransferase, EC 2.4.2.9
   Diphosphate, Pyrophosphate + Uridine 5-phosphate <=> Uracil + 5-Phosphoribosyl 1-pyrophosphate  (chloroplast)
   Genes: UPP [At3g53900]

14. adenosine 5'-monophosphate phosphohydrolase, EC 3.1.3.5
   H2O, water + Adenosine 5-monophosphate => Orthophosphate + Adenosine  (chloroplast)
   Genes: GRMZM2G044819_T01.CDS or GRMZM2G044819_T02.CDS or GRMZM2G044819_T03.CDS
   Note: Evidence and GPR from Uniprot or BRENDA

15. ATP:adenosine 5'-phosphotransferase, EC 2.7.1.20
   Adenosine 5-triphosphate + Adenosine => Adenosine 5-diphosphate + Adenosine 5-monophosphate + H+, proton  (chloroplast)
   Genes: GRMZM2G144245_T01.CDS or GRMZM2G051842_T01.CDS or GRMZM2G171400_T01.CDS or GRMZM2G473104_T01.CDS or GRMZM2G072091_T01.CDS or GRMZM2G121128_T01.CDS or GRMZM2G051842_T02.CDS
   Note: Evidence and GPR from Uniprot or BRENDA

16. AMP aminohydrolase, EC 3.5.4.17, 3.5.4.6
   H2O, water + Adenosine 5-monophosphate + H+, proton => Ammonia + Inosine 5-Monophosphate  (chloroplast)
   Genes: Potri.006G102000 or Potri.016G119300 or Potri.010G034800
   Note: Evidence and GPR from Uniprot or BRENDA

17. IMP:NAD+ oxidoreductase, EC 1.1.1.205
   H2O, water + NAD+ + H+, proton + Inosine 5-Monophosphate <=> NADH + Xanthosine 5'-phosphate  (chloroplast)
   Genes: GRMZM2G035042_T01.CDS
   Note: Evidence and GPR from Uniprot or BRENDA

18. xanthosine-5'-phosphate:L-glutamine amido-ligase (AMP-forming), EC 6.3.5.2
   H2O, water + Adenosine 5-triphosphate + Glutamine + Xanthosine 5'-phosphate => Diphosphate, Pyrophosphate + Adenosine 5-monophosphate + Glutamate + 2 H+, proton + GMP  (chloroplast)
   Genes: GRMZM2G029573_T02.CDS or GRMZM2G029573_T03.CDS or GRMZM2G029573_T04.CDS or GRMZM2G147450_T03.CDS or GRMZM2G147450_T01.CDS or GRMZM2G147450_T02.CDS or GRMZM2G029573_T01.CDS
   Note: Evidence and GPR from Uniprot or BRENDA

19. ATP:dGDP phosphotransferase, EC 2.7.4.6
   Adenosine 5-triphosphate + H+, proton + dGDP => Adenosine 5-diphosphate + dGTP  (chloroplast)
   Genes: NDPK3 [At4g11010] or NDPK2 [At5g63310] or AT4G23900 [At4g23900]

20. ATP:dTMP phosphotransferase, EC 2.7.4.12, 2.7.4.9
   Adenosine 5-triphosphate + H+, proton + dTMP => Adenosine 5-diphosphate + dTDP  (chloroplast)
   Note: Imported from aragem model, gpr from Uniprot

21. ATP:deoxyuridine 5'-phosphotransferase, EC 2.7.1.145, 2.7.1.21
   Adenosine 5-triphosphate + H+, proton + Deoxyuridine => Adenosine 5-diphosphate + dUMP  (chloroplast)
   Note: Imported from aragem model, gpr from Uniprot

22. 5,10-methylenetetrahydrofolate,NADPH:dUMP C-methyltransferase, EC 2.1.1.148
   NADPH + H+, proton + 5,10-Methylenetetrahydrofolate + dUMP => NADP+ + 5,6,7,8-Tetrahydrofolate + dTMP  (chloroplast)
   Genes: GRMZM2G003109_T01.CDS or GRMZM2G161337_T02.CDS or GRMZM2G161337_T01.CDS or GRMZM2G161337_T03.CDS or AC206201.3_FGT004.CDS
   Note: Evidence and GPR from Uniprot or BRENDA

23. 2'-deoxyguanosine 5'-diphosphate:oxidized-thioredoxin 2'-oxidoreductase, EC 1.17.4.1
   Guanosine diphosphate + 3 H+, proton + Thioredoxin => H2O, water + dGDP + Thioredoxin disulfide  (chloroplast)
   Note: Evidence and GPR from Uniprot or BRENDA

24. GTP phosphohydrolase, EC 3.6.1.5, 3.6.5.1, 3.6.5.2, 3.6.5.3
   H2O, water + Guanosine triphosphate => Orthophosphate + Guanosine diphosphate + H+, proton  (chloroplast)
   Genes: OtCpg00250
   Note: Imported from aragem model, gpr from Uniprot

25. 2'-deoxycytidine diphosphate:oxidized-thioredoxin 2'-oxidoreductase, EC 1.17.4.1
   3 H+, proton + CDP + Thioredoxin => H2O, water + dCDP + Thioredoxin disulfide  (chloroplast)
   Note: Evidence and GPR from Uniprot or BRENDA

26. cytidine-5'-monophosphate phosphohydrolase, EC 3.1.3.5, 3.1.3.91
   H2O, water + Cytidine 5-monophosphate => Orthophosphate + Cytidine  (chloroplast)
   Genes: GRMZM2G044819_T01.CDS or GRMZM2G044819_T02.CDS or GRMZM2G044819_T03.CDS
   Note: Evidence and GPR from Uniprot or BRENDA

27. ATP:cytidine 5'-phosphotransferase, EC 2.7.1.213, 2.7.1.48
   Adenosine 5-triphosphate + Cytidine => Adenosine 5-diphosphate + Cytidine 5-monophosphate + H+, proton  (chloroplast)
   Genes: UKL2 [At3g27190] or UK/UPRT1 [At5g40870]
   Note: Imported from aragem model, gpr from Uniprot

28. dUTP nucleotidohydrolase, EC 3.6.1.23
   H2O, water + H+, proton + dUTP => Diphosphate, Pyrophosphate + dUMP  (chloroplast)
   Genes: unknown gene
   Note: Evidence and GPR from Uniprot or BRENDA

29. cytidine aminohydrolase, EC 3.5.4.5
   H2O, water + H+, proton + Cytidine => Ammonia + Uridine  (chloroplast)
   Genes: Potri.006G150600 or Potri.018G066400
   Note: Evidence and GPR from Uniprot or BRENDA

30. ATP:uridine 5'-phosphotransferase, EC 2.7.1.213, 2.7.1.48
   Adenosine 5-triphosphate + Uridine => Adenosine 5-diphosphate + H+, proton + Uridine 5-phosphate  (chloroplast)
   Genes: UKL2 [At3g27190] or UK/UPRT1 [At5g40870]
   Note: Imported from aragem model, gpr from Uniprot

31. UTP:formate 2'-oxidoreductase, EC 1.1.98.6
   Formate + Uridine triphosphate + H+, proton => H2O, water + CO2, carbon dioxide + dUTP  (chloroplast)
   Note: Evidence and GPR from Uniprot or BRENDA

32. uridine 5'-monophosphate phosphohydrolase, EC 3.1.3.5
   H2O, water + Uridine 5-phosphate => Orthophosphate + Uridine  (chloroplast)
   Genes: GRMZM2G044819_T01.CDS or GRMZM2G044819_T02.CDS or GRMZM2G044819_T03.CDS
   Note: Evidence and GPR from Uniprot or BRENDA

33. GTP:uridine 5'-phosphotransferase, EC 2.7.1.48
   Guanosine triphosphate + Uridine => Guanosine diphosphate + H+, proton + Uridine 5-phosphate  (chloroplast)
   Genes: UKL2 [At3g27190] or UK/UPRT1 [At5g40870]
   Note: Imported from aragem model, gpr from Uniprot

34. ATP:guanosine 5'-phosphotransferase, EC 2.7.1.73
   Adenosine 5-triphosphate + H+, proton + Guanosine => Adenosine 5-diphosphate + GMP  (chloroplast)
   Note: Evidence and GPR from Uniprot or BRENDA

35. guanosine 5'-monophosphate phosphohydrolase, EC 3.1.3.5
   H2O, water + GMP => Orthophosphate + 2 H+, proton + Guanosine  (chloroplast)
   Genes: GRMZM2G044819_T01.CDS or GRMZM2G044819_T02.CDS or GRMZM2G044819_T03.CDS
   Note: Evidence and GPR from Uniprot or BRENDA

36. deoxycytidine aminohydrolase, EC 3.5.4.5
   H2O, water + H+, proton + Deoxycytidine => Ammonia + Deoxyuridine  (chloroplast)
   Genes: Potri.006G150600 or Potri.018G066400
   Note: Evidence and GPR from Uniprot or BRENDA

37. dCMP aminohydrolase, EC 3.5.4.12
   H2O, water + H+, proton + dCMP => Ammonia + dUMP  (chloroplast)
   Genes: Potri.012G097800 or Potri.015G096400
   Note: Evidence and GPR from Uniprot or BRENDA

38. ATP:GDP phosphotransferase, EC 2.7.4.6
   Adenosine 5-triphosphate + Guanosine diphosphate => Adenosine 5-diphosphate + Guanosine triphosphate  (chloroplast)
   Genes: LOC4352460 or lcl_NC_029267.1_prot_XP_015618263.1_1817 or lcl_NC_029267.1_prot_XP_025877982.1_1818

39. GTP:cytidine 5'-phosphotransferase, EC 2.7.1.48
   Guanosine triphosphate + Cytidine => Guanosine diphosphate + Cytidine 5-monophosphate + H+, proton  (chloroplast)
   Genes: UKL2 [At3g27190] or UK/UPRT1 [At5g40870]
   Note: Imported from aragem model, gpr from Uniprot

40. dCTP aminohydrolase, EC 3.5.4.13
   H2O, water + dCTP => Ammonia + 3 H+, proton + dUTP  (chloroplast)
   Note: Evidence and GPR from Uniprot or BRENDA

41. xanthosine-5'-phosphate:ammonia ligase (AMP-forming), EC 6.3.5.2
   Adenosine 5-triphosphate + Ammonia + Xanthosine 5'-phosphate => Diphosphate, Pyrophosphate + Adenosine 5-monophosphate + 2 H+, proton + GMP  (chloroplast)
   Note: Evidence and GPR from Uniprot or BRENDA

42. ATP:dADP phosphotransferase, EC 2.7.4.6
   Adenosine 5-triphosphate + dADP => Adenosine 5-diphosphate + dATP  (chloroplast)
   Genes: LOC4352460 or lcl_NC_029267.1_prot_XP_015618263.1_1817 or lcl_NC_029267.1_prot_XP_025877982.1_1818

43. ATP:CDP phosphotransferase, EC 2.7.4.6
   Adenosine 5-triphosphate + CDP => Adenosine 5-diphosphate + Cytidine triphosphate  (chloroplast)
   Genes: LOC4352460 or lcl_NC_029267.1_prot_XP_015618263.1_1817 or lcl_NC_029267.1_prot_XP_025877982.1_1818

44. ATP:UDP phosphotransferase, EC 2.7.4.6
   Adenosine 5-triphosphate + Uridine diphosphate => Adenosine 5-diphosphate + Uridine triphosphate  (chloroplast)
   Genes: LOC4352460 or lcl_NC_029267.1_prot_XP_015618263.1_1817 or lcl_NC_029267.1_prot_XP_025877982.1_1818

45. 2'-deoxyuridine 5'-diphosphate:oxidized-thioredoxin 2'-oxidoreductase, EC 1.17.4.1
   Uridine diphosphate + Thioredoxin => H2O, water + dUDP + Thioredoxin disulfide  (chloroplast)
   Note: Evidence and GPR from Uniprot or BRENDA

Genes: LOC4331502, LOC4345177, LOC4352460, lcl_NC_029267.1_prot_XP_015618263.1_1817, lcl_NC_029267.1_prot_XP_025877982.1_1818, LOC4332642, AT3G18680, APT1, OtCpg00250, UKL2, UK/UPRT1, NDPK3, NDPK2, AT4G23900, AT3G06200, A0A699GDF5, UPP, GRMZM2G044819_T01.CDS, GRMZM2G044819_T02.CDS, GRMZM2G044819_T03.CDS, GRMZM2G144245_T01.CDS, GRMZM2G051842_T01.CDS, GRMZM2G171400_T01.CDS, GRMZM2G473104_T01.CDS, GRMZM2G072091_T01.CDS, GRMZM2G121128_T01.CDS, GRMZM2G051842_T02.CDS, GRMZM2G035042_T01.CDS, GRMZM2G029573_T02.CDS, GRMZM2G029573_T03.CDS, GRMZM2G029573_T04.CDS, GRMZM2G147450_T03.CDS, GRMZM2G147450_T01.CDS, GRMZM2G147450_T02.CDS, GRMZM2G029573_T01.CDS, GRMZM2G003109_T01.CDS, GRMZM2G161337_T02.CDS, GRMZM2G161337_T01.CDS, GRMZM2G161337_T03.CDS, AC206201.3_FGT004.CDS, Potri.006G150600, Potri.018G066400, Potri.006G102000, Potri.016G119300, Potri.010G034800, Potri.012G097800, Potri.015G096400

Subsystem: Nucleotide metabolism